Pentose phosphate pathway in Gardnerella pickettii 00703Bmash
Subsystem of 698958.3 (emmamglass/bacterialvaginosis_interactions), a genome-scale metabolic model of Gardnerella pickettii 00703Bmash. It holds 14 reactions and 17 genes.
The model file names no subsystems; reactions are grouped by the subsystem or pathway that their identifiers have in BiGG, VMH, KEGG or MetaCyc, so a group may be only a fragment of its pathway.
Gene identifiers with a prefix, such as gvh:HMPREF9231_0377, appear to be sequence matches in KEGG and can belong to other species.

1. Ribokinase (rxn33469_c), EC 2.7.1.15
   ATP + D-Ribose <-> ADP + H+ + ribose-5-phosphate  (cytosol)
   Genes: gvh:HMPREF9231_0377

2. 5-phosphoribose isomerase (rxn38284_c), EC 5.3.1.6
   ribose-5-phosphate <-> D-Ribulose5-phosphate  (cytosol)
   Genes: gvh:HMPREF9231_1170

3. Erythrose-4-Phosphate Epimerase (rxn28146_c), EC 5.1.3.1
   D-Ribulose5-phosphate <-> D-Xylulose5-phosphate  (cytosol)
   Genes: gvh:HMPREF9231_0758

4. Transketolase (rxn34273_c), EC 2.2.1.1
   alpha-D-Ribose 5-phosphate + D-Xylulose5-phosphate <-> Sedoheptulose7-phosphate + Glyceraldehyde3-phosphate  (cytosol)
   Genes: gva:HMPREF0424_0902 or apv:Apar_0129

5. D-Fructose 6-phosphate:D-glyceraldehyde-3-phosphate glycolaldehyde transferase (rxn27536_c), EC 2.2.1.1
   D-Xylulose5-phosphate + D-Erythrose4-phosphate <-> Glyceraldehyde3-phosphate + 6-O-phosphonato-beta-D-fructofuranose  (cytosol)
   Genes: gva:HMPREF0424_0902 or apv:Apar_0129

6. Transaldolase (rxn33318_c), EC 2.2.1.2
   Glyceraldehyde3-phosphate + Sedoheptulose7-phosphate <-> D-fructose-6-phosphate + D-Erythrose4-phosphate  (cytosol)
   Genes: gvg:HMPREF0421_20790

7. D-Xylulose 5-Phosphate D-Glyceraldehyde-3-Phosphate-Lyase (Adding Phosphate; Acetyl-Phosphate-Forming) (rxn01187_c), EC 4.1.2.22, 4.1.2.9
   Phosphate + D-Xylulose5-phosphate -> H2O + Glyceraldehyde3-phosphate + Acetylphosphate  (cytosol)
   Genes: gvg:HMPREF0421_20576

8. Phosphogluconate Dehydrogenase (Decarboxylating) (rxn38009_c), EC 1.1.1.351, 1.1.1.44
   6-Phospho-D-gluconate + NADP <-> NADPH + CO2 + D-Ribulose5-phosphate  (cytosol)
   Genes: gvg:HMPREF0421_20299 or snu:SPNA45_01674 or gvh:HMPREF9231_0192

9. 5-phosphoribose pyrophosphorylase (rxn38273_c), EC 2.7.6.1
   ATP + ribose-5-phosphate <-> AMP + H+ + PRPP  (cytosol)
   Genes: gvh:HMPREF9231_0378 or gvh:HMPREF9231_0708

10. Deoxyribokinase (rxn01987_c), EC 2.7.1.15
   deoxyribose-5-phosphate + ADP + H+ <-> Thyminose + ATP  (cytosol)
   Genes: gvh:HMPREF9231_0377

11. 6-phosphoglucose dehydrogenase (rxn38115_c), EC 1.1.1.49
   NADP + beta-D-Glucose 6-phosphate <-> 6-phospho-D-glucono-1-5-lactone + NADPH + H+  (cytosol)
   Genes: gvg:HMPREF0421_21326

12. 6-Phosphogluconolactonase (rxn19018_c), EC 3.1.1.31
   H2O + 6-phospho-D-glucono-1-5-lactone <-> H+ + 6-Phospho-D-gluconate  (cytosol)
   Genes: gvg:HMPREF0421_21328

13. Gluconokinase (rxn34226_c), EC 2.7.1.12
   GLCN + ATP <-> ADP + H+ + 6-Phospho-D-gluconate  (cytosol)
   Genes: gvg:HMPREF0421_20297

14. Phosphoglucomutase (rxn34262_c), EC 5.4.2.2, 5.4.2.7
   Ribose 1-phosphate <-> alpha-D-Ribose 5-phosphate  (cytosol)
   Genes: stur:STURON_00823 or gva:HMPREF0424_0298